Lactobacillus crispatus strain VMC5 (Tjmoutinho/Lactobacillus): Glycine, serine and threonine metabolism
Organism: Lactobacillus crispatus
15 reactions and 15 genes.
The model file names no subsystems; reactions are grouped by the subsystem or pathway that their identifiers have in BiGG, VMH, KEGG or MetaCyc, so a group may be only a fragment of its pathway.

1. ATP:L-aspartate 4-phosphotransferase (rxn00337_c), EC 2.7.2.4
   ATP + L-Aspartate ⇌ ADP + 4-Phospho-L-aspartate  (cytosol)
   Genes: 47770_._31_._peg_._2028 or 47770_._31_._peg_._2353

2. L-Aspartate-4-semialdehyde:NADP+ oxidoreductase (phosphorylating) (rxn01643_c), EC 1.2.1.11
   NADPH + H+ + 4-Phospho-L-aspartate → NADP + Phosphate + L-Aspartate4-semialdehyde  (cytosol)
   Genes: 47770_._31_._peg_._2021 or 47770_._31_._peg_._2021

3. L-Homoserine:NAD+ oxidoreductase (rxn01301_c), EC 1.1.1.3
   NAD + L-Homoserine ⇌ NADH + H+ + L-Aspartate4-semialdehyde  (cytosol)
   Genes: 47770_._31_._peg_._2355 or 47770_._31_._peg_._2355

4. L-Homoserine:NADP+ oxidoreductase (rxn01302_c), EC 1.1.1.3
   NADP + L-Homoserine ⇌ NADPH + H+ + L-Aspartate4-semialdehyde  (cytosol)
   Genes: 47770_._31_._peg_._2355 or 47770_._31_._peg_._2355

5. ATP:(R)-glycerate 3-phosphotransferase (rxn01102_c), EC 2.7.1.31
   ATP + Glycerate ⇌ ADP + H+ + 3-Phosphoglycerate  (cytosol)
   Genes: 47770_._31_._peg_._818 or 47770_._31_._peg_._54

6. 5,10-Methylenetetrahydrofolate:glycine hydroxymethyltransferase (rxn00692_c), EC 2.1.2.1
   H2O + Glycine + 5-10-Methylenetetrahydrofolate ⇌ L-Serine + Tetrahydrofolate  (cytosol)
   Genes: 47770_._31_._peg_._1237

7. L-serine ammonia-lyase (rxn00165_c), EC 4.2.1.13, 4.3.1.17, 4.3.1.19
   L-Serine → NH3 + Pyruvate  (cytosol)
   Genes: 47770_._31_._peg_._2493 and 47770_._31_._peg_._2494

8. D-Glycerate:NADP+ 2-oxidoreductase (rxn01013_c), EC 1.1.1.79, 1.1.1.81
   NADP + Glycerate ⇌ NADPH + H+ + Hydroxypyruvate  (cytosol)
   Genes: 47770_._31_._peg_._330 or 47770_._31_._peg_._330

9. D-Glycerate:NAD+ 2-oxidoreductase (rxn01011_c), EC 1.1.1.26, 1.1.1.29, 1.1.1.81
   NAD + Glycerate ⇌ NADH + H+ + Hydroxypyruvate  (cytosol)
   Genes: 47770_._31_._peg_._330 or 47770_._31_._peg_._330 or 47770_._31_._peg_._330

10. ATP:L-homoserine O-phosphotransferase (rxn01300_c), EC 2.7.1.39
   ATP + L-Homoserine ⇌ ADP + H+ + O-Phospho-L-homoserine  (cytosol)
   Genes: 47770_._31_._peg_._2356

11. O-phospho-L-homoserine phosphate-lyase (adding water;L-threonine-forming) (rxn01069_c), EC 4.2.3.1, 4.2.99.2
   H2O + O-Phospho-L-homoserine → Phosphate + L-Threonine  (cytosol)
   Genes: 47770_._31_._peg_._2354

12. rxn12191 (rxn12191_c), EC 1.1.1.-, 1.1.1.1
   NADP + Choline ⇌ NADPH + H+ + Betaine aldehyde  (cytosol)
   Genes: 47770_._31_._peg_._2512 or 47770_._31_._peg_._2513 or 47770_._31_._peg_._663

13. choline dehydrogenase (rxn10770_c), EC 1.1.1.1
   NAD + Choline ⇌ NADH + H+ + Betaine aldehyde  (cytosol)
   Genes: 47770_._31_._peg_._2512 or 47770_._31_._peg_._2513 or 47770_._31_._peg_._663

14. (R)-1-Aminopropan-2-ol:NAD+ oxidoreductase (rxn02667_c), EC 1.1.1.75
   NAD + 1-Aminopropan-2-ol → NADH + H+ + Aminoacetone  (cytosol)

15. Aminoacetone:oxygen oxidoreductase(deaminating)(flavin-containing) (rxn01833_c), EC 1.4.3.21, 1.4.3.4
   H2O + O2 + Aminoacetone → NH3 + H2O2 + 2-Oxopropanal  (cytosol)